One subsystem of Sporosarcina_sp_MAG_01_testmultiplegenomes (TheMEMOLab/SalmonMicrobialGenomeAtlas_SMGA), a genome-scale metabolic model of an organism or community that the file does not name: 11 reactions and 9 genes.
The model file names no subsystems; reactions are grouped by the subsystem or pathway that their identifiers have in BiGG, VMH, KEGG or MetaCyc, so a group may be only a fragment of its pathway.

reaction | equation | compartment | EC | gene rule | PMID
meso 2 6 diaminoheptanedioate carboxy lyase L lysine forming | H+ + 26dap_M → CO2 + L-Lysine | cytosol | 4.1.1.20 | Sporosarcina_sp._MAG_01__testmultiplegenomes.RAST.CDS.1974 or Sporosarcina_sp._MAG_01__testmultiplegenomes.RAST.CDS.842 | -
N6 Acetyl LL 2 6 diaminoheptanedioate amidohydrolase | H2O + N6-Acetyl-LL-2,6-diaminoheptanedioate ⇌ Acetate + LL-2,6-Diaminoheptanedioate | cytosol | 3.5.1.47 | Sporosarcina_sp._MAG_01__testmultiplegenomes.RAST.CDS.2432 | -
N Succinyl LL 2 6 diaminoheptanedioate amidohydrolase | H2O + N-Succinyl-LL-2,6-diaminoheptanedioate ⇌ Succinate + LL-2,6-Diaminoheptanedioate | cytosol | 3.5.1.18 | Sporosarcina_sp._MAG_01__testmultiplegenomes.RAST.CDS.1673 | -
meso 2 6 diaminoheptanedioate NADP plus oxidoreductase deaminating | H2O + NADP+ + 26dap_M ⇌ H+ + Ammonium + NADPH + l2a6o | cytosol | 1.4.1.16 | Sporosarcina_sp._MAG_01__testmultiplegenomes.RAST.CDS.481 | -
R04336 | l2a6o → H2O + H+ + 2,3,4,5-Tetrahydrodipicolinate | cytosol | 3.5.99.- | unknown gene | -
2 3 4 5 Tetrahydrodipicolinate NADP plus oxidoreductase | NADP+ + 2,3,4,5-Tetrahydrodipicolinate ⇌ H+ + NADPH + 2,3-Dihydrodipicolinate | cytosol | 1.3.1.26 | Sporosarcina_sp._MAG_01__testmultiplegenomes.RAST.CDS.1807 | -
2 3 4 5 tetrahydrodipicolinate NAD plus 4 oxidoreductase | H2O + NAD+ + 2,3,4,5-Tetrahydrodipicolinate ⇌ H+ + NADH + 2,3-Dihydrodipicolinate | cytosol | 1.17.1.8 | Sporosarcina_sp._MAG_01__testmultiplegenomes.RAST.CDS.1807 | -
2 3 4 5 tetrahydrodipicolinate NADP plus 4 oxidoreductase | H2O + NADP+ + 2,3,4,5-Tetrahydrodipicolinate ⇌ H+ + NADPH + 2,3-Dihydrodipicolinate | cytosol | - | Sporosarcina_sp._MAG_01__testmultiplegenomes.RAST.CDS.1807 | -
L aspartate 4 semialdehyde hydro lyase adding pyruvate and cyclizing 2S 4S 4 hydroxy 2 3 4 5 tetrahydrodipicolinate forming | Pyruvate + L-Aspartate 4-semialdehyde ⇌ H2O + H+ + 2,3-Dihydrodipicolinate | cytosol | 4.3.3.7 | Sporosarcina_sp._MAG_01__testmultiplegenomes.RAST.CDS.767 | -
UDP N acetylmuramoyl L alanyl D glutamate L meso 2 6 diaminoheptanedioate gamma ligase ADP forming | ATP + 26dap_M + UDP-N-acetylmuramoyl-L-alanyl-D-glutamate → H+ + ADP + Phosphate + UDP-N-acetylmuramoyl-L-alanyl-D-gamma-glutamyl-meso-2,6-diaminopimelate | cytosol | 6.3.2.13 | Sporosarcina_sp._MAG_01__testmultiplegenomes.RAST.CDS.1424 | -
UDP N acetylmuramoyl L alanyl D glutamyl meso 2 6 diaminoheptanedioate D alanyl D alanine ligaseADP forming | ATP + D-Alanyl-D-alanine + UDP-N-acetylmuramoyl-L-alanyl-D-gamma-glutamyl-meso-2,6-diaminopimelate → H+ + ADP + Phosphate + UDP-N-acetylmuramoyl-L-alanyl-D-glutamyl-meso-2,6-diaminopimeloyl-D-alanyl-D-alanine | cytosol | 6.3.2.10, 6.3.2.15 | Sporosarcina_sp._MAG_01__testmultiplegenomes.RAST.CDS.2168 | -

Genes: Sporosarcina_sp._MAG_01__testmultiplegenomes.RAST.CDS.1974, Sporosarcina_sp._MAG_01__testmultiplegenomes.RAST.CDS.842, Sporosarcina_sp._MAG_01__testmultiplegenomes.RAST.CDS.2432, Sporosarcina_sp._MAG_01__testmultiplegenomes.RAST.CDS.1673, Sporosarcina_sp._MAG_01__testmultiplegenomes.RAST.CDS.481, Sporosarcina_sp._MAG_01__testmultiplegenomes.RAST.CDS.1424, Sporosarcina_sp._MAG_01__testmultiplegenomes.RAST.CDS.1807, Sporosarcina_sp._MAG_01__testmultiplegenomes.RAST.CDS.2168, Sporosarcina_sp._MAG_01__testmultiplegenomes.RAST.CDS.767

Subsystem: Lysine biosynthesis